Phenylalanine metabolism - Campylobacter fetus subsp. fetus 04/554
KEGG pathway cft00360
Organism: Campylobacter fetus subsp. fetus 04/554 (Prokaryotes > Bacteria > Campylobacterota > Campylobacter)
Genes are placed on KEGG's reference pathway by orthology. The organism may not use every step.
Class: Metabolism > Amino acid metabolism

Reactions
  Phenylpyruvate <=> L-Phenylalanine. L-Phenylalanine + 2-Oxoglutarate <=> Phenylpyruvate + L-Glutamate (R00694, EC 2.6.1.1, 2.6.1.9). Catalysed by aspartate aminotransferase: aspB (CFF04554_0900); histidinol-phosphate aminotransferase: hisC (CFF04554_0268).
  D-Phenylalanine <=> Phenylpyruvate. D-Phenylalanine + 2-Oxoglutarate <=> Phenylpyruvate + D-Glutamate (R01582, EC 2.6.1.21). Catalysed by D-alanine transaminase: CFF04554_0558.
